One subsystem of 515621.3 (emmamglass/PATHGENN), a genome-scale metabolic model of Clostridium botulinum Ba4 str. 657: 6 reactions and 7 genes.
The model file names no subsystems; reactions are grouped by the subsystem or pathway that their identifiers have in BiGG, VMH, KEGG or MetaCyc, so a group may be only a fragment of its pathway.
Gene identifiers with a prefix, such as nit:NAL212_2064, appear to be sequence matches in KEGG and can belong to other species.

1. Cytosol Aminopeptidase, EC 3.4.11.1, 3.4.11.2, 3.4.11.23
   R-S-Cysteinylglycine + H2O ⇌ R-S-Alanine + Glycine  (cytosol)
   Genes: nit:NAL212_2064 or cbi:CLJ_B1502 or cbj:H04402_02246 or cbi:CLJ_B3122

2. L-cysteinylglycine dipeptidase, EC 3.4.11.1, 3.4.11.2, 3.4.11.23
   Cys-Gly + H2O ⇌ Glycine + L-Cysteine  (cytosol)
   Genes: nit:NAL212_2064 or cbi:CLJ_B1502 or cbj:H04402_02246 or cbi:CLJ_B3122

3. Gamma-Glutamylcysteine Synthetase, EC 6.3.2.2
   ATP + L-Glutamate + L-Cysteine → gamma-Glutamylcysteine + ADP + Phosphate + H+  (cytosol)
   Genes: gha:NCTC10459_01458

4. S-adenosylmethioninamine:cadaverine 3-aminopropyltransferase, EC 2.5.1.16
   S-Adenosylmethioninamine + Cadaverine ⇌ Aminopropylcadaverine + H+ + 5-Methylthioadenosine  (cytosol)
   Genes: cld:CLSPO_c31840

5. gamma-L-Glutamyl-L-cysteinyl-glycine:spermidine ligase (ADP-forming), EC 6.3.1.8, 6.3.1.9
   Spermidine + ATP + GSH → Glutathionylspermidine + ADP + Phosphate + H+  (cytosol)
   Genes: zal:AZF00_15680

6. gamma-L-Glutamyl-L-cysteinyl-glycine:spermidine amidase, EC 3.5.1.-, 3.5.1.78
   H2O + Glutathionylspermidine ⇌ GSH + Spermidine  (cytosol)
   Genes: zal:AZF00_15680

Subsystem: Glutathione metabolism